Path2Models BMID000000140409: Polyketide sugar unit biosynthesis
Organism: Shewanella oneidensis (strain MR-1)
4 reactions and 12 genes.
The model assigns no subsystems; reactions are grouped by the KEGG pathway of their KEGG reaction, so a group may be only a fragment of its pathway. Arrows are two-way because the pipeline did not curate directions.

reaction | equation | compartment | EC | gene rule | PMID
dTDP-6-deoxy-L-talose:NADP+ 4-oxidoreductase | H(+) + dTDP-4-dehydro-6-deoxy-L-mannose(2-) + NADPH <=> NADP(+) + dTDP-6-deoxy-beta-L-mannose | intracellular | 1.1.1.133, 1.1.1.134 | SO_1653 or SO_4174 or MetaCyc_GK2N_6147_MONOMER | -
dTDP-4-dehydro-6-deoxy-D-glucose 3,5-epimerase | dTDP-4-dehydro-6-deoxy-L-mannose(2-) <=> dTDP-4-dehydro-6-deoxy-alpha-D-glucose | intracellular | 5.1.3.13 | SO_3160 or MetaCyc_GK2N_7562_MONOMER | -
dTDPglucose 4,6-hydro-lyase | H2O + dTDP-4-dehydro-6-deoxy-alpha-D-glucose <=> dTDP-alpha-D-glucose | intracellular | 4.2.1.46 | SO_3167 or SO_3188 or MetaCyc_GK2N_7569_MONOMER or MetaCyc_GK2N_7589_MONOMER | -
dTTP:alpha-D-glucose-1-phosphate thymidylyltransferase | H(+) + diphosphate(3-) + dTDP-alpha-D-glucose <=> H(+) + dTTP(3-) + alpha-D-glucose 1-phosphate(2-) | intracellular | 2.7.7.24, 2.7.7.33 | SO_3186 or MetaCyc_GK2N_7563_MONOMER or MetaCyc_GK2N_7588_MONOMER | -

Genes: SO_1653, SO_4174, MetaCyc_GK2N_6147_MONOMER, SO_3160, MetaCyc_GK2N_7562_MONOMER, SO_3167, SO_3188, MetaCyc_GK2N_7569_MONOMER, MetaCyc_GK2N_7589_MONOMER, SO_3186, MetaCyc_GK2N_7563_MONOMER, MetaCyc_GK2N_7588_MONOMER